iECED1_1282 (pascalaldo/bigg_models_data): Alternate Carbon source
Organism: an organism or community that the file does not name
3 reactions and 5 genes.

reaction | equation | compartment | EC | gene rule | PMID
D Galactosamine transport via PEPPyr periplasm | Phosphoenolpyruvate [cytosol] + D Galactosamine [periplasm] => D Galactosamine 6 phosphate [cytosol] + Pyruvate [cytosol] | several | - | ECED1_3798 and ECED1_3802 and ECED1_3803 and ECED1_3804 | -
N Acetyl D Galactosamine 6 phosphate isomerase | D Galactosamine 6 phosphate + H2O => Ammonium + D Tagatose 6 phosphate | cytosol | 3.5.99, 5.3.1.- | ECED1_3805 | -
D Galactosamine 6 phosphate isomerase | N Acetyl D galactosamine 6 phosphate + H2O => Ammonium + D Galactosamine 6 phosphate | cytosol | - | ECED1_3805 | -

Genes: ECED1_3805, ECED1_3798, ECED1_3802, ECED1_3803, ECED1_3804